One subsystem of Acidaminococcus fermentans DSM 20731 (complicatedZ/CGP), a genome-scale metabolic model of Acidaminococcus fermentans DSM 20731: 4 reactions and 1 gene.
The model file names no subsystems; reactions are grouped by the subsystem or pathway that their identifiers have in BiGG, VMH, KEGG or MetaCyc, so a group may be only a fragment of its pathway.

1. auraviketone lyase (decyclizing)
   Nogalonic acid methyl ester -> Auraviketone  (cytosol)
   Genes: WP_003828064.1

2. auraviketone lyase (decyclizing)
   Auraviketone -> Nogalonic acid methyl ester  (cytosol)
   Genes: WP_003828064.1

3. methyl aklanonate cyclase
   Aklanonic acid methyl ester + H+ -> Aklaviketone  (cytosol)
   Genes: WP_003828064.1

4. methyl aklanonate cyclase
   Aklaviketone -> Aklanonic acid methyl ester + H+  (cytosol)
   Genes: WP_003828064.1

Subsystem: Biosynthesis of type II polyketide products